model_updatedBiggDatabase (BioSystemsUM/bit-analysis): Reactions with no subsystem (part 1 of 5)
Organism: an organism or community that the file does not name
669 reactions and 318 genes.

1. anhgm3p c+h2o c→acgam c+anhm3p c
   h2o c H2O H2O + anhgm3p c N-Acetyl-D-glucosamine(anhydrous)N-Acetylmuramyl-tripeptide => anhm3p c 1,6-anhydrous-N-Acetylmuramyl-tripeptide + acgam c N-Acetyl-D-glucosamine  (cytosol)
   Genes: WP_004091030

2. 12dgr160 c+atp c→adp c+h c+pa160 c, EC 2.7.1.107
   12dgr160 c 1,2-Diacyl-sn-glycerol (dihexadecanoyl, n-C16:0) + atp c ATP C10H12N5O13P3 => adp c ADP C10H12N5O10P2 + h c H+ + pa160 c 1,2-dihexadecanoyl-sn-glycerol 3-phosphate  (cytosol)
   Genes: WP_004091057

3. hom L c+nadp c⇌aspsa c+h c+nadph c, EC 1.1.1.3
   hom L c L-Homoserine + nadp c Nicotinamide adenine dinucleotide phosphate <=> h c H+ + nadph c Nicotinamide adenine dinucleotide phosphate - reduced + aspsa c L-Aspartate 4-semialdehyde  (cytosol)
   Genes: WP_012382659

4. aspsa c+pyr c→23dhdp c+h c+2.0h2o c
   aspsa c L-Aspartate 4-semialdehyde + pyr c Pyruvate => 23dhdp c 2,3-Dihydrodipicolinate + h c H+ + 2 h2o c H2O H2O  (cytosol)
   Genes: WP_004089694

5. 23dhdp c+h c+nadph c→nadp c+thdp c, EC 1.3.1.26
   23dhdp c 2,3-Dihydrodipicolinate + h c H+ + nadph c Nicotinamide adenine dinucleotide phosphate - reduced => thdp c 2,3,4,5-Tetrahydrodipicolinate + nadp c Nicotinamide adenine dinucleotide phosphate  (cytosol)
   Genes: WP_011097632

6. glyc3p c+nadp c⇌dhap c+h c+nadph c, EC 1.1.1.94
   nadp c Nicotinamide adenine dinucleotide phosphate + glyc3p c Glycerol 3-phosphate <=> h c H+ + nadph c Nicotinamide adenine dinucleotide phosphate - reduced + dhap c Dihydroxyacetone phosphate  (cytosol)
   Genes: WP_004572788

7. fad c+glyc3p c←dhap c+fadh2 c, EC 1.1.99.5, 1.1.5.3
   fadh2 c Flavin adenine dinucleotide reduced + dhap c Dihydroxyacetone phosphate => fad c Flavin adenine dinucleotide oxidized + glyc3p c Glycerol 3-phosphate  (cytosol)
   Genes: WP_004088278

8. ala D c+fad c+h2o c→fadh2 c+nh4 c+pyr c, EC 1.4.99.1
   ala D c D-Alanine + fad c Flavin adenine dinucleotide oxidized + h2o c H2O H2O => fadh2 c Flavin adenine dinucleotide reduced + pyr c Pyruvate + nh4 c Ammonium  (cytosol)
   Genes: WP_004088180

9. atp c+glu L c+nh4 c→adp c+gln L c+h c+pi c, EC 6.3.1.2
   glu L c L-Glutamate + atp c ATP C10H12N5O13P3 + nh4 c Ammonium => pi c Phosphate + adp c ADP C10H12N5O10P2 + h c H+ + gln L c L-Glutamine  (cytosol)
   Genes: WP_004572827

10. f6p c+gln L c→gam6p c+glu L c, EC 2.6.1.16
   f6p c D-Fructose 6-phosphate + gln L c L-Glutamine => gam6p c D-Glucosamine 6-phosphate + glu L c L-Glutamate  (cytosol)
   Genes: WP_004087594

11. gam1p c⇌gam6p c, EC 5.4.2.10
   gam1p c D-Glucosamine 1-phosphate <=> gam6p c D-Glucosamine 6-phosphate  (cytosol)
   Genes: WP_004089079 or WP_004572931

12. akg c+asp L c⇌glu L c+oaa c, EC 2.6.1.1
   akg c 2-Oxoglutarate + asp L c L-Aspartate <=> glu L c L-Glutamate + oaa c Oxaloacetate  (cytosol)
   Genes: WP_004088476 or WP_004085070 or WP_004090963

13. glu L c+acamoxm c→akg c+26dapime c
   glu L c L-Glutamate + acamoxm c N Acetyl L 2 amino 6 oxopimelate C9H11NO6 => akg c 2-Oxoglutarate + 26dapime c N6 Acetyl LL 2 6 diaminopimelate C9H15N2O5  (cytosol)
   Genes: WP_004088476 or WP_004090963

14. akg c+cys L c+h c⇌glu L c+mercppyr c
   akg c 2-Oxoglutarate + h c H+ + cys L c L-Cysteine <=> glu L c L-Glutamate + mercppyr c Mercaptopyruvate  (cytosol)
   Genes: WP_004088476 or WP_004090963

15. 3php c+glu L c→akg c+pser L c, EC 2.6.1.52
   glu L c L-Glutamate + 3php c 3-Phosphohydroxypyruvate => pser L c O-Phospho-L-serine + akg c 2-Oxoglutarate  (cytosol)
   Genes: WP_011098070

16. akg c+tyr L c⇌34hpp c+glu L c, EC 2.6.1.57, 2.6.1.5, 2.6.1.1, 2.6.1.9
   akg c 2-Oxoglutarate + tyr L c L-Tyrosine <=> glu L c L-Glutamate + 34hpp c 3-(4-Hydroxyphenyl)pyruvate  (cytosol)
   Genes: WP_004085070 or WP_004088476 or WP_004083408 or WP_004088317

17. tyr L c+indpyr c⇌34hpp c+trp L c
   indpyr c Indolepyruvate C11H8NO3 + tyr L c L-Tyrosine <=> trp L c L-Tryptophan + 34hpp c 3-(4-Hydroxyphenyl)pyruvate  (cytosol)
   Genes: WP_004088476 or WP_004090963

18. 3mop c+tyr L c⇌34hpp c+ile L c
   tyr L c L-Tyrosine + 3mop c (S)-3-Methyl-2-oxopentanoate <=> ile L c L-Isoleucine + 34hpp c 3-(4-Hydroxyphenyl)pyruvate  (cytosol)
   Genes: WP_004088476 or WP_004090963

19. phpyr c+tyr L c⇌34hpp c+phe L c
   tyr L c L-Tyrosine + phpyr c Phenylpyruvate <=> 34hpp c 3-(4-Hydroxyphenyl)pyruvate + phe L c L-Phenylalanine  (cytosol)
   Genes: WP_004088476 or WP_004090963

20. 4mop c+tyr L c⇌34hpp c+leu L c
   tyr L c L-Tyrosine + 4mop c 4-Methyl-2-oxopentanoate <=> leu L c L-Leucine + 34hpp c 3-(4-Hydroxyphenyl)pyruvate  (cytosol)
   Genes: WP_004088476 or WP_004090963

21. 4mop c+phe L c⇌leu L c+phpyr c
   phe L c L-Phenylalanine + 4mop c 4-Methyl-2-oxopentanoate <=> phpyr c Phenylpyruvate + leu L c L-Leucine  (cytosol)
   Genes: WP_004088476 or WP_004090963

22. akg c+leu L c⇌4mop c+glu L c, EC 2.6.1.6, 2.6.1.42, 2.6.1.67
   akg c 2-Oxoglutarate + leu L c L-Leucine <=> glu L c L-Glutamate + 4mop c 4-Methyl-2-oxopentanoate  (cytosol)
   Genes: WP_011097801

23. 4mop c+glu L c→akg c+leu L c, EC 2.6.1.6, 2.6.1.42, 2.6.1.67
   glu L c L-Glutamate + 4mop c 4-Methyl-2-oxopentanoate => akg c 2-Oxoglutarate + leu L c L-Leucine  (cytosol)
   Genes: WP_011097801 or WP_004085070

24. akg c+5aptn c⇌glu L c+oxptn c, EC 2.6.1.48
   akg c 2-Oxoglutarate + 5aptn c 5-Aminopentanoate <=> glu L c L-Glutamate + oxptn c 5-Oxopentanoate  (cytosol)
   Genes: WP_004089174

25. atp c+glu L c+trnaglu c→amp c+glutrna c+ppi c, EC 6.1.1.17, 6.1.1.24
   trnaglu c TRNA (Glu) + glu L c L-Glutamate + atp c ATP C10H12N5O13P3 => amp c AMP C10H12N5O7P + ppi c Diphosphate + glutrna c L-Glutamyl-tRNA(Glu)  (cytosol)
   Genes: WP_004088131

26. glutrna c+h c+nadph c→glu1sa c+nadp c+trnaglu c, EC 1.2.1.70
   h c H+ + nadph c Nicotinamide adenine dinucleotide phosphate - reduced + glutrna c L-Glutamyl-tRNA(Glu) => trnaglu c TRNA (Glu) + nadp c Nicotinamide adenine dinucleotide phosphate + glu1sa c L-Glutamate 1-semialdehyde  (cytosol)
   Genes: WP_004087400

27. glu1sa c⇌5aop c, EC 5.4.3.8
   glu1sa c L-Glutamate 1-semialdehyde <=> 5aop c 5-Amino-4-oxopentanoate  (cytosol)
   Genes: WP_004089531

28. 2.05aop c→h c+2.0h2o c+ppbng c, EC 4.2.1.24
   2 5aop c 5-Amino-4-oxopentanoate => h c H+ + ppbng c Porphobilinogen + 2 h2o c H2O H2O  (cytosol)
   Genes: WP_004089540

29. h c+nadh c+46dh25dohxn c→2ddglcn c+nad c
   h c H+ + nadh c Nicotinamide adenine dinucleotide - reduced + 46dh25dohxn c 4S 4 6 Dihydroxy 2 5 dioxohexanoate C6H7O6 => 2ddglcn c 2-Dehydro-3-deoxy-D-gluconate + nad c Nicotinamide adenine dinucleotide  (cytosol)
   Genes: WP_012382419 or WP_004083473 or WP_004089628 or WP_004085289

30. h2o c+2.0nad c+uacmam c→3.0h c+2.0nadh c+uacmamu c, EC 1.1.1.336
   uacmam c UDP-N-acetyl-D-mannosamine + 2 nad c Nicotinamide adenine dinucleotide + h2o c H2O H2O => 3 h c H+ + 2 nadh c Nicotinamide adenine dinucleotide - reduced + uacmamu c UDP-N-acetyl-D-mannosaminouronate  (cytosol)
   Genes: WP_004090155 or WP_004087335

31. h c+hdeacp c+malacp c→co2 c+3oxocdacp c+acp c
   h c H+ + hdeacp c Hexadecanoyl acyl carrier protein + malacp_c_Malonyl acyl carrier protein => co2 c CO2 CO2 + 3oxocdacp c 3 Oxooctadecanoyl acp + acp c Acyl carrier Protein  (cytosol)
   Genes: WP_011098136

32. h c+nadph c+3oxocdacp c→nadp c+3hocdacp c
   h c H+ + nadph c Nicotinamide adenine dinucleotide phosphate - reduced + 3oxocdacp c 3 Oxooctadecanoyl acp => nadp c Nicotinamide adenine dinucleotide phosphate + 3hocdacp c 3R 3 Hydroxyoctadecanoyl acyl carrier protein  (cytosol)
   Genes: WP_012382419 or WP_004083473 or WP_004089628 or WP_004089106 or WP_004085289

33. 3hocdacp c→h2o c+2tocdacp c
   3hocdacp c 3R 3 Hydroxyoctadecanoyl acyl carrier protein => 2tocdacp c Trans Octadec 2 enoyl acyl carrier protein + h2o c H2O H2O  (cytosol)
   Genes: WP_004089335

34. g6p c+nadp c⇌6pgl c+h c+nadph c, EC 1.1.1.363, 1.1.1.49
   nadp c Nicotinamide adenine dinucleotide phosphate + g6p c D-Glucose 6-phosphate <=> h c H+ + nadph c Nicotinamide adenine dinucleotide phosphate - reduced + 6pgl c 6-phospho-D-glucono-1,5-lactone  (cytosol)
   Genes: WP_004089298

35. 16.0h c+6.0malcoa c+11.0nadph c+ibcoa c→6.0co2 c+7.0coa c+5.0h2o c+11.0nadp c+fa5 c, EC 2.3.1.41
   16 h c H+ + 11 nadph c Nicotinamide adenine dinucleotide phosphate - reduced + ibcoa c Isobutyryl-CoA + 6 malcoa c Malonyl CoA C24H33N7O19P3S => 6 co2 c CO2 CO2 + 11 nadp c Nicotinamide adenine dinucleotide phosphate + 5 h2o c H2O H2O + fa5 c Fatty acid (Iso-C16:1) + 7 coa c Coenzyme A  (cytosol)

36. atp c+coa c+ppa c→amp c+ppcoa c+ppi c, EC 6.2.1.17
   ppa c Propionate (n-C3:0) + atp c ATP C10H12N5O13P3 + coa c Coenzyme A => amp c AMP C10H12N5O7P + ppi c Diphosphate + ppcoa c Propanoyl-CoA  (cytosol)
   Genes: WP_004088285

37. h2o c+oaa c+ppcoa c→2mcit c+coa c+h c, EC 2.3.3.5
   oaa c Oxaloacetate + ppcoa c Propanoyl-CoA + h2o c H2O H2O => h c H+ + 2mcit c 2-Methylcitrate + coa c Coenzyme A  (cytosol)
   Genes: WP_004087864

38. atp c+coa c+ocdca c⇌amp c+ppi c+strcoa c, EC 6.2.1.3
   ocdca c Octadecanoate (n-C18:0) + atp c ATP C10H12N5O13P3 + coa c Coenzyme A <=> amp c AMP C10H12N5O7P + strcoa c Stearyl CoA n C180CoA C39H66N7O17P3S + ppi c Diphosphate  (cytosol)
   Genes: WP_011097553 or WP_004088285

39. atp c+h c+nicrnt c⇌dnad c+ppi c, EC 2.7.7.18, 2.7.7.1
   h c H+ + nicrnt c Nicotinate D-ribonucleotide + atp c ATP C10H12N5O13P3 <=> dnad c Deamino-NAD+ + ppi c Diphosphate  (cytosol)
   Genes: WP_004088581

40. h2o c+ppi c→h c+2.0pi c, EC 3.6.1.1
   ppi c Diphosphate + h2o c H2O H2O => 2 pi c Phosphate + h c H+  (cytosol)
   Genes: WP_004084374 or WP_004088597 or WP_014607501

41. gthox c+h c+nadph c→2.0gthrd c+nadp c, EC 1.8.1.7
   h c H+ + nadph c Nicotinamide adenine dinucleotide phosphate - reduced + gthox c Oxidized glutathione => nadp c Nicotinamide adenine dinucleotide phosphate + 2 gthrd c Reduced glutathione  (cytosol)
   Genes: WP_004087874

42. 2.0gthrd c+h2o2 c→gthox c+2.0h2o c, EC 1.11.1.9
   h2o2 c Hydrogen peroxide + 2 gthrd c Reduced glutathione => gthox c Oxidized glutathione + 2 h2o c H2O H2O  (cytosol)
   Genes: WP_004572911 or WP_172632657

43. grxox c+2.0gthrd c→grxrd c+gthox c, EC 1.8.4.2
   grxox c Glutaredoxin (oxidized) + 2 gthrd c Reduced glutathione => gthox c Oxidized glutathione + grxrd c Glutaredoxin (reduced)  (cytosol)
   Genes: WP_004087527 or WP_004087414

44. grxrd c+paps c→grxox c+2.0h c+pap c+so3 c, EC 1.8.4.8
   paps c 3'-Phosphoadenylyl sulfate + grxrd c Glutaredoxin (reduced) => 2 h c H+ + pap c Adenosine 3',5'-bisphosphate + grxox c Glutaredoxin (oxidized) + so3 c Sulfite  (cytosol)
   Genes: WP_004089016

45. accoa c+23.0h c+8.0malcoa c+16.0nadph c→8.0co2 c+9.0coa c+7.0h2o c+16.0nadp c+ocdca c, EC 2.3.1.41
   accoa c Acetyl-CoA + 23 h c H+ + 16 nadph c Nicotinamide adenine dinucleotide phosphate - reduced + 8 malcoa c Malonyl CoA C24H33N7O19P3S => 8 co2 c CO2 CO2 + 16 nadp c Nicotinamide adenine dinucleotide phosphate + ocdca c Octadecanoate (n-C18:0) + 7 h2o c H2O H2O + 9 coa c Coenzyme A  (cytosol)

46. atp c+coa c+hdca c⇌amp c+pmtcoa c+ppi c, EC 6.2.1.3
   hdca c Hexadecanoate (n-C16:0) + atp c ATP C10H12N5O13P3 + coa c Coenzyme A <=> amp c AMP C10H12N5O7P + ppi c Diphosphate + pmtcoa c Palmitoyl-CoA (n-C16:0CoA)  (cytosol)
   Genes: WP_011097553 or WP_004088285

47. h2o c+pmtcoa c→coa c+h c+hdca c, EC 3.1.2.22, 3.1.2.2
   h2o c H2O H2O + pmtcoa c Palmitoyl-CoA (n-C16:0CoA) => h c H+ + hdca c Hexadecanoate (n-C16:0) + coa c Coenzyme A  (cytosol)
   Genes: WP_004088074

48. accoa c+gly c⇌2aobut c+coa c, EC 2.3.1.37, 2.3.1.29
   accoa c Acetyl-CoA + gly c Glycine <=> 2aobut c L-2-Amino-3-oxobutanoate + coa c Coenzyme A  (cytosol)
   Genes: WP_004090644

49. athr L c+nadp c⇌2aobut c+h c+nadph c, EC 1.1.1.381
   nadp c Nicotinamide adenine dinucleotide phosphate + athr L c L-Allo-threonine <=> h c H+ + nadph c Nicotinamide adenine dinucleotide phosphate - reduced + 2aobut c L-2-Amino-3-oxobutanoate  (cytosol)
   Genes: WP_004087583

50. 2mahmp c+4mpetz c+h c→ppi c+thmmp c, EC 2.5.1.3
   h c H+ + 2mahmp c 2-Methyl-4-amino-5-hydroxymethylpyrimidine diphosphate + 4mpetz c 4-Methyl-5-(2-phosphoethyl)-thiazole => thmmp c Thiamin monophosphate + ppi c Diphosphate  (cytosol)
   Genes: WP_004089901

51. atp c+ppi c⇌adp c+pppi c
   ppi c Diphosphate + atp c ATP C10H12N5O13P3 <=> adp c ADP C10H12N5O10P2 + pppi c Inorganic triphosphate  (cytosol)
   Genes: WP_011098318

52. amp c+pppi c⇌adp c+ppi c, EC 2.7.4.3
   amp c AMP C10H12N5O7P + pppi c Inorganic triphosphate <=> adp c ADP C10H12N5O10P2 + ppi c Diphosphate  (cytosol)
   Genes: WP_004087997

53. g1p c+h c+utp c⇌ppi c+udpg c, EC 2.7.7.64, 2.7.7.9
   utp c UTP C9H11N2O15P3 + h c H+ + g1p c D-Glucose 1-phosphate <=> ppi c Diphosphate + udpg c UDPglucose  (cytosol)
   Genes: WP_004088424

54. atp c+coa c+ocdcea c⇌amp c+odecoa c+ppi c
   ocdcea c Octadecenoate (n-C18:1) + atp c ATP C10H12N5O13P3 + coa c Coenzyme A <=> amp c AMP C10H12N5O7P + ppi c Diphosphate + odecoa c Octadecenoyl-CoA (n-C18:1CoA)  (cytosol)
   Genes: WP_011097553 or WP_004088285

55. h2o c+odecoa c→coa c+h c+ocdcea c
   h2o c H2O H2O + odecoa c Octadecenoyl-CoA (n-C18:1CoA) => h c H+ + ocdcea c Octadecenoate (n-C18:1) + coa c Coenzyme A  (cytosol)
   Genes: WP_004088074

56. atp c+coa c+glutar c→adp c+pi c+glutcoa c, EC 6.2.1.6
   glutar c Glutarate + atp c ATP C10H12N5O13P3 + coa c Coenzyme A => pi c Phosphate + adp c ADP C10H12N5O10P2 + glutcoa c Glutaryl-CoA mitochondria  (cytosol)
   Genes: WP_004090370

57. 2.0ala D c+atp c⇌adp c+alaala c+h c+pi c, EC 6.3.2.4
   2 ala D c D-Alanine + atp c ATP C10H12N5O13P3 <=> pi c Phosphate + adp c ADP C10H12N5O10P2 + h c H+ + alaala c D-Alanyl-D-alanine  (cytosol)
   Genes: WP_004090506

58. alaala c+atp c+ugmd c→adp c+h c+pi c+ugmda c, EC 6.3.2.10
   alaala c D-Alanyl-D-alanine + ugmd c UDP-N-acetylmuramoyl-L-alanyl-D-gamma-glutamyl-meso-2,6-diaminopimelate + atp c ATP C10H12N5O13P3 => pi c Phosphate + adp c ADP C10H12N5O10P2 + h c H+ + ugmda c UDP-N-acetylmuramoyl-L-alanyl-D-glutamyl-meso-2,6-diaminopimeloyl-D-alanyl-D-alanine  (cytosol)
   Genes: WP_004090484

59. 2.0h c+mlthf c+nadh c→5mthf c+nad c, EC 1.5.1.20
   2 h c H+ + nadh c Nicotinamide adenine dinucleotide - reduced + mlthf c 5,10-Methylenetetrahydrofolate => nad c Nicotinamide adenine dinucleotide + 5mthf c 5-Methyltetrahydrofolate  (cytosol)
   Genes: WP_004090038

60. 5mthf c+hcys L c→h c+met L c+thf c, EC 2.1.1.13
   hcys L c L-Homocysteine + 5mthf c 5-Methyltetrahydrofolate => h c H+ + met L c L-Methionine + thf c 5,6,7,8-Tetrahydrofolate  (cytosol)
   Genes: WP_004088273

61. 23dhb c+atp c+h c→23dhba c+ppi c, EC 2.7.7.58
   h c H+ + 23dhb c 2,3-Dihydroxybenzoate + atp c ATP C10H12N5O13P3 => 23dhba c (2,3-Dihydroxybenzoyl)adenylate + ppi c Diphosphate  (cytosol)
   Genes: WP_011097553

62. atp c+h c+nmn c⇌nad c+ppi c, EC 2.7.7.18, 2.7.7.1
   nmn c NMN C11H14N2O8P + h c H+ + atp c ATP C10H12N5O13P3 <=> nad c Nicotinamide adenine dinucleotide + ppi c Diphosphate  (cytosol)
   Genes: WP_004088581

63. 3c2hmp c+nad c→3c4mop c+h c+nadh c, EC 1.1.1.85
   3c2hmp c 3-Carboxy-2-hydroxy-4-methylpentanoate + nad c Nicotinamide adenine dinucleotide => h c H+ + nadh c Nicotinamide adenine dinucleotide - reduced + 3c4mop c 3-Carboxy-4-methyl-2-oxopentanoate  (cytosol)
   Genes: WP_004087529 or WP_011098088

64. 3c4mop c+h c→4mop c+co2 c, EC 1.1.1.85
   h c H+ + 3c4mop c 3-Carboxy-4-methyl-2-oxopentanoate => co2 c CO2 CO2 + 4mop c 4-Methyl-2-oxopentanoate  (cytosol)
   Genes: WP_004087529 or WP_011098088

65. 4mop c+trp L c⇌leu L c+indpyr c
   trp L c L-Tryptophan + 4mop c 4-Methyl-2-oxopentanoate <=> indpyr c Indolepyruvate C11H8NO3 + leu L c L-Leucine  (cytosol)
   Genes: WP_004088476 or WP_004090963

66. 3mop c+trp L c⇌ile L c+indpyr c
   trp L c L-Tryptophan + 3mop c (S)-3-Methyl-2-oxopentanoate <=> indpyr c Indolepyruvate C11H8NO3 + ile L c L-Isoleucine  (cytosol)
   Genes: WP_004088476 or WP_004090963

67. atp c+ile L c+trnaile c→amp c+iletrna c+ppi c, EC 6.1.1.5
   ile L c L-Isoleucine + trnaile c TRNA(Ile) + atp c ATP C10H12N5O13P3 => amp c AMP C10H12N5O7P + iletrna c L-Isoleucyl-tRNA(Ile) + ppi c Diphosphate  (cytosol)
   Genes: WP_011098114

68. atp c+coa c+fa6 c⇌amp c+ppi c+fa6coa c
   fa6 c Fatty acid (iso-C16:0) + atp c ATP C10H12N5O13P3 + coa c Coenzyme A <=> amp c AMP C10H12N5O7P + ppi c Diphosphate + fa6coa c Iso C160 CoA C37H62N7O17P3S1  (cytosol)
   Genes: WP_011097553 or WP_004088285

69. atp c+coa c+fa11 c⇌amp c+ppi c+fa11coa c
   fa11 c Fatty acid (Iso-C17:0) + atp c ATP C10H12N5O13P3 + coa c Coenzyme A <=> amp c AMP C10H12N5O7P + fa11coa c Iso C170 CoA C38H64N7O17P3S1 + ppi c Diphosphate  (cytosol)
   Genes: WP_011097553 or WP_004088285

70. atp c+pi c⇌adp c+ppi c
   pi c Phosphate + atp c ATP C10H12N5O13P3 <=> adp c ADP C10H12N5O10P2 + ppi c Diphosphate  (cytosol)
   Genes: WP_011098318

71. atp c+coa c+fa10 c⇌amp c+ppi c+fa10coa c
   fa10 c Fatty acid (Anteiso-C17:1) + atp c ATP C10H12N5O13P3 + coa c Coenzyme A <=> amp c AMP C10H12N5O7P + ppi c Diphosphate + fa10coa c Anteiso C171 CoA C38H62N7O17P3S1  (cytosol)
   Genes: WP_011097553 or WP_004088285

72. atp c+coa c+fa1 c⇌amp c+ppi c+fa1coa c
   fa1 c Fatty acid (Iso-C14:0) + atp c ATP C10H12N5O13P3 + coa c Coenzyme A <=> amp c AMP C10H12N5O7P + fa1coa c Iso C140 CoA C35H58N7O17P3S1 + ppi c Diphosphate  (cytosol)
   Genes: WP_011097553 or WP_004088285

73. atp c+coa c+fa5 c⇌amp c+ppi c+fa5coa c
   atp c ATP C10H12N5O13P3 + fa5 c Fatty acid (Iso-C16:1) + coa c Coenzyme A <=> amp c AMP C10H12N5O7P + ppi c Diphosphate + fa5coa c Iso C161 CoA C37H60N7O17P3S1  (cytosol)
   Genes: WP_011097553 or WP_004088285

74. atp c+coa c+fa9 c⇌amp c+ppi c+fa9coa c
   atp c ATP C10H12N5O13P3 + fa9 c Fatty acid (Iso-C17:1) + coa c Coenzyme A <=> amp c AMP C10H12N5O7P + ppi c Diphosphate + fa9coa c Iso C171 CoA C38H62N7O17P3S1  (cytosol)
   Genes: WP_011097553 or WP_004088285

75. orot5p c+ppi c⇌orot c+prpp c, EC 2.4.2.10
   orot5p c Orotidine 5'-phosphate + ppi c Diphosphate <=> prpp c 5-Phospho-alpha-D-ribose 1-diphosphate + orot c Orotate C5H3N2O4  (cytosol)
   Genes: WP_004087761

76. atp c+h2o c+nac c+prpp c→adp c+nicrnt c+pi c+ppi c, EC 6.3.4.21
   nac c Nicotinate + prpp c 5-Phospho-alpha-D-ribose 1-diphosphate + atp c ATP C10H12N5O13P3 + h2o c H2O H2O => pi c Phosphate + adp c ADP C10H12N5O10P2 + nicrnt c Nicotinate D-ribonucleotide + ppi c Diphosphate  (cytosol)
   Genes: WP_011097631

77. cbp c+orn L c⇌citr L c+h c+pi c, EC 2.1.3.3
   orn__L_c_L Ornithine C5H13N2O2 + cbp c Carbamoyl phosphate <=> pi c Phosphate + h c H+ + citr L c L-Citrulline  (cytosol)
   Genes: WP_004087894

78. asp L c+atp c+citr L c→amp c+argsuc c+h c+ppi c, EC 6.3.4.5
   citr L c L-Citrulline + asp L c L-Aspartate + atp c ATP C10H12N5O13P3 => amp c AMP C10H12N5O7P + argsuc c N(omega)-(L-Arginino)succinate + h c H+ + ppi c Diphosphate  (cytosol)
   Genes: WP_011097576 or WP_004087890

79. argsuc c⇌arg L c+fum c, EC 4.3.2.1
   argsuc c N(omega)-(L-Arginino)succinate <=> arg L c L-Arginine + fum c Fumarate  (cytosol)
   Genes: WP_004087890

80. arg L c+atp c+trnaarg c→amp c+argtrna c+ppi c, EC 6.1.1.19
   trnaarg c TRNA(Arg) + arg L c L-Arginine + atp c ATP C10H12N5O13P3 => amp c AMP C10H12N5O7P + argtrna c L-Arginyl-tRNA(Arg) + ppi c Diphosphate  (cytosol)
   Genes: WP_011097507

81. atp c+coa c+fa12 c⇌amp c+ppi c+fa12coa c
   fa12 c Fatty acid (Anteiso-C17:0) + atp c ATP C10H12N5O13P3 + coa c Coenzyme A <=> amp c AMP C10H12N5O7P + fa12coa c Anteiso C170 CoA C38H64N7O17P3S1 + ppi c Diphosphate  (cytosol)
   Genes: WP_011097553 or WP_004088285

82. atp c+coa c+fa3 c⇌amp c+ppi c+fa3coa c
   fa3 c Fatty acid (Iso-C15:0) + atp c ATP C10H12N5O13P3 + coa c Coenzyme A <=> amp c AMP C10H12N5O7P + fa3coa c Iso C150 CoA C36H60N7O17P3S1 + ppi c Diphosphate  (cytosol)
   Genes: WP_011097553 or WP_004088285

83. atp c+coa c+fa4 c⇌amp c+ppi c+fa4coa c
   atp c ATP C10H12N5O13P3 + fa4 c Fatty acid (Anteiso-C15:0) + coa c Coenzyme A <=> amp c AMP C10H12N5O7P + ppi c Diphosphate + fa4coa c Anteiso C150 CoA C36H60N7O17P3S1  (cytosol)
   Genes: WP_011097553 or WP_004088285

84. dcamp c⇌amp c+fum c, EC 4.3.2.2
   dcamp c N6-(1,2-Dicarboxyethyl)-AMP <=> amp c AMP C10H12N5O7P + fum c Fumarate  (cytosol)
   Genes: WP_004088043

85. 25aics c⇌aicar c+fum c, EC 4.3.2.2
   25aics c (S)-2-[5-Amino-1-(5-phospho-D-ribosyl)imidazole-4-carboxamido]succinate <=> aicar c 5-Amino-1-(5-Phospho-D-ribosyl)imidazole-4-carboxamide + fum c Fumarate  (cytosol)
   Genes: WP_004088043

86. 10fthf c+aicar c⇌fprica c+thf c, EC 2.1.2.3
   aicar c 5-Amino-1-(5-Phospho-D-ribosyl)imidazole-4-carboxamide + 10fthf c 10-Formyltetrahydrofolate <=> thf c 5,6,7,8-Tetrahydrofolate + fprica c 5-Formamido-1-(5-phospho-D-ribosyl)imidazole-4-carboxamide  (cytosol)
   Genes: WP_004089506

87. h2o c+imp c⇌fprica c, EC 3.5.4.10, 2.1.2.3
   imp c IMP C10H11N4O8P + h2o c H2O H2O <=> fprica c 5-Formamido-1-(5-phospho-D-ribosyl)imidazole-4-carboxamide  (cytosol)
   Genes: WP_004089506

88. 10fthf c+gar c⇌fgam c+h c+thf c, EC 2.1.2.2
   gar c N1-(5-Phospho-D-ribosyl)glycinamide + 10fthf c 10-Formyltetrahydrofolate <=> h c H+ + thf c 5,6,7,8-Tetrahydrofolate + fgam c N2-Formyl-N1-(5-phospho-D-ribosyl)glycinamide  (cytosol)
   Genes: WP_004088715

89. atp c+fgam c+gln L c+h2o c→adp c+fpram c+glu L c+h c+pi c, EC 6.3.5.3
   atp c ATP C10H12N5O13P3 + fgam c N2-Formyl-N1-(5-phospho-D-ribosyl)glycinamide + h2o c H2O H2O + gln L c L-Glutamine => pi c Phosphate + adp c ADP C10H12N5O10P2 + fpram c 2-(Formamido)-N1-(5-phospho-D-ribosyl)acetamidine + h c H+ + glu L c L-Glutamate  (cytosol)
   Genes: WP_011097732

90. atp c+fpram c→adp c+air c+2.0h c+pi c, EC 6.3.3.1
   fpram c 2-(Formamido)-N1-(5-phospho-D-ribosyl)acetamidine + atp c ATP C10H12N5O13P3 => pi c Phosphate + adp c ADP C10H12N5O10P2 + 2 h c H+ + air c 5-amino-1-(5-phospho-D-ribosyl)imidazole  (cytosol)
   Genes: WP_011098163

91. air c+h2o c→4ahmmp c+gcald c+0.5o2 c+pi c
   air c 5-amino-1-(5-phospho-D-ribosyl)imidazole + h2o c H2O H2O => pi c Phosphate + 4ahmmp c 4-Amino-5-hydroxymethyl-2-methylpyrimidine + gcald c Glycolaldehyde + 0.5 o2 c O2 O2  (cytosol)
   Genes: WP_172632654

92. 4ahmmp c+atp c→4ampm c+adp c+h c, EC 2.7.1.49
   4ahmmp c 4-Amino-5-hydroxymethyl-2-methylpyrimidine + atp c ATP C10H12N5O13P3 => adp c ADP C10H12N5O10P2 + h c H+ + 4ampm c 4-Amino-2-methyl-5-phosphomethylpyrimidine  (cytosol)
   Genes: WP_004088681

93. 4ampm c+atp c→2mahmp c+adp c, EC 2.7.4.7
   4ampm c 4-Amino-2-methyl-5-phosphomethylpyrimidine + atp c ATP C10H12N5O13P3 => adp c ADP C10H12N5O10P2 + 2mahmp c 2-Methyl-4-amino-5-hydroxymethylpyrimidine diphosphate  (cytosol)
   Genes: WP_004088681

94. 2mahmp c+h2o c→4ampm c+h c+pi c
   2mahmp c 2-Methyl-4-amino-5-hydroxymethylpyrimidine diphosphate + h2o c H2O H2O => pi c Phosphate + h c H+ + 4ampm c 4-Amino-2-methyl-5-phosphomethylpyrimidine  (cytosol)
   Genes: WP_004083752

95. h c+malACP c→acACP c+co2 c, EC 4.1.1.87
   h c H+ + malACP c Malonyl-[acyl-carrier protein] => co2 c CO2 CO2 + acACP c Acetyl-ACP  (cytosol)
   Genes: WP_011098136

96. ACP c+accoa c⇌acACP c+coa c, EC 2.3.1.180, 2.3.1.179, 2.3.1.86, 2.3.1.85, 2.3.1.41, 2.3.1.38
   accoa c Acetyl-CoA + ACP c Acyl carrier protein <=> acACP c Acetyl-ACP + coa c Coenzyme A  (cytosol)
   Genes: WP_011097914

97. acACP c+h c+malACP c→ACP c+actACP c+co2 c, EC 2.3.1.180, 2.3.1.179, 2.3.1.86, 2.3.1.85, 2.3.1.41
   h c H+ + malACP c Malonyl-[acyl-carrier protein] + acACP c Acetyl-ACP => actACP c Acetoacetyl-ACP + co2 c CO2 CO2 + ACP c Acyl carrier protein  (cytosol)
   Genes: WP_011098136

98. 3hmrsACP c+uacgam c⇌ACP c+u3aga c, EC 2.3.1.129
   uacgam c UDP-N-acetyl-D-glucosamine + 3hmrsACP c (R)-3-Hydroxytetradecanoyl-[acyl-carrier protein] <=> ACP c Acyl carrier protein + u3aga c UDP-3-O-(3-hydroxytetradecanoyl)-N-acetylglucosamine  (cytosol)
   Genes: WP_011097591

99. ACP c+malcoa c⇌coa c+malACP c, EC 2.3.1.86, 2.3.1.85, 2.3.1.39
   ACP c Acyl carrier protein + malcoa c Malonyl CoA C24H33N7O19P3S <=> malACP c Malonyl-[acyl-carrier protein] + coa c Coenzyme A  (cytosol)

100. ac c+atp c+coa c→accoa c+amp c+ppi c, EC 6.2.1.1
   ac c Acetate + atp c ATP C10H12N5O13P3 + coa c Coenzyme A => amp c AMP C10H12N5O7P + accoa c Acetyl-CoA + ppi c Diphosphate  (cytosol)
   Genes: WP_004088285

101. accoa c+gam1p c→acgam1p c+coa c+h c, EC 2.3.1.4, 2.3.1.157
   accoa c Acetyl-CoA + gam1p c D-Glucosamine 1-phosphate => h c H+ + acgam1p c N-Acetyl-D-glucosamine 1-phosphate + coa c Coenzyme A  (cytosol)
   Genes: WP_172632651

102. acgam1p c+h c+utp c→ppi c+uacgam c, EC 2.7.7.23
   utp c UTP C9H11N2O15P3 + h c H+ + acgam1p c N-Acetyl-D-glucosamine 1-phosphate => uacgam c UDP-N-acetyl-D-glucosamine + ppi c Diphosphate  (cytosol)
   Genes: WP_172632651

103. uacgam c+uagmda c→h c+uaagmda c+udp c, EC 2.4.1.227
   uacgam c UDP-N-acetyl-D-glucosamine + uagmda c Undecaprenyl-diphospho-N-acetylmuramoyl-L-alanyl-D-glutamyl-meso-2,6-diaminopimeloyl-D-alanyl-D-alanine => uaagmda c Undecaprenyl-diphospho-N-acetylmuramoyl-(N-acetylglucosamine)-L-ala-D-glu-meso-2,6-diaminopimeloyl-D-ala-D-ala + h c H+ + udp c UDP C9H11N2O12P2  (cytosol)
   Genes: WP_012382750

104. cddec5eACP c+h c+malACP c→3ocmrs7eACP c+ACP c+co2 c, EC 2.3.1.41
   h c H+ + malACP c Malonyl-[acyl-carrier protein] + cddec5eACP c Cis-dodec-5-enoyl-[acyl-carrier protein] (n-C12:1) => co2 c CO2 CO2 + ACP c Acyl carrier protein + 3ocmrs7eACP c 3-oxo-cis-myristol-7-eoyl-[acyl-carrier protein]  (cytosol)
   Genes: WP_011098136

105. 3ocmrs7eACP c+h c+nadph c→3hcmrs7eACP c+nadp c, EC 1.1.1.100
   h c H+ + nadph c Nicotinamide adenine dinucleotide phosphate - reduced + 3ocmrs7eACP c 3-oxo-cis-myristol-7-eoyl-[acyl-carrier protein] => 3hcmrs7eACP c (R)-3-hydroxy-cis-myristol-7-eoyl-[acyl-carrier protein] + nadp c Nicotinamide adenine dinucleotide phosphate  (cytosol)
   Genes: WP_004087583 or WP_012382419 or WP_004083473 or WP_004089628 or WP_004089106 or WP_004085289

106. 3hcmrs7eACP c→h2o c+t3c7mrseACP c, EC 4.2.1.61
   3hcmrs7eACP c (R)-3-hydroxy-cis-myristol-7-eoyl-[acyl-carrier protein] => t3c7mrseACP c Trans-3-cis-7-myristoleoyl-[acyl-carrier protein] + h2o c H2O H2O  (cytosol)
   Genes: WP_004088753 or WP_004089335

107. actACP c+h c+nadph c⇌3haACP c+nadp c, EC 1.1.1.100
   actACP c Acetoacetyl-ACP + h c H+ + nadph c Nicotinamide adenine dinucleotide phosphate - reduced <=> nadp c Nicotinamide adenine dinucleotide phosphate + 3haACP c (3R)-3-Hydroxyacyl-[acyl-carrier protein]  (cytosol)
   Genes: WP_004087583 or WP_012382419 or WP_004083473 or WP_004089628 or WP_004089106 or WP_004085289

108. 3haACP c→but2eACP c+h2o c, EC 4.2.1.58
   3haACP c (3R)-3-Hydroxyacyl-[acyl-carrier protein] => but2eACP c But-2-enoyl-[acyl-carrier protein] + h2o c H2O H2O  (cytosol)
   Genes: WP_004088753 or WP_004089335

109. 3ooctdACP c+h c+nadph c⇌3hoctaACP c+nadp c, EC 1.1.1.100
   h c H+ + nadph c Nicotinamide adenine dinucleotide phosphate - reduced + 3ooctdACP c 3-Oxooctadecanoyl-[acyl-carrier protein] <=> 3hoctaACP c (R)-3-Hydroxyoctadecanoyl-[acyl-carrier protein] + nadp c Nicotinamide adenine dinucleotide phosphate  (cytosol)
   Genes: WP_004087583 or WP_012382419 or WP_004083473 or WP_004089628 or WP_004089106 or WP_004085289

110. 3hoctaACP c→h2o c+toctd2eACP c, EC 4.2.1.61
   3hoctaACP c (R)-3-Hydroxyoctadecanoyl-[acyl-carrier protein] => toctd2eACP c Trans-octadec-2-enoyl-[acyl-carrier protein] + h2o c H2O H2O  (cytosol)
   Genes: WP_004088753 or WP_004089335

111. 3oddecACP c+h c+nadph c⇌3hddecACP c+nadp c, EC 1.1.1.100, 2.3.1.86, 2.3.1.85
   h c H+ + nadph c Nicotinamide adenine dinucleotide phosphate - reduced + 3oddecACP c 3-Oxododecanoyl-[acyl-carrier protein] <=> nadp c Nicotinamide adenine dinucleotide phosphate + 3hddecACP c (R)-3-Hydroxydodecanoyl-[acyl-carrier protein]  (cytosol)
   Genes: WP_004087583 or WP_012382419 or WP_004083473 or WP_004089628 or WP_004089106 or WP_004085289

112. 3hddecACP c→h2o c+tddec2eACP c, EC 2.3.1.86, 2.3.1.85, 4.2.1.59, 4.2.1.58, 4.2.1.60, 4.2.1.61
   3hddecACP c (R)-3-Hydroxydodecanoyl-[acyl-carrier protein] => tddec2eACP c Trans-Dodec-2-enoyl-[acyl-carrier protein] + h2o c H2O H2O  (cytosol)
   Genes: WP_004088753 or WP_004089335

113. 3omrsACP c+h c+nadph c⇌3hmrsACP c+nadp c, EC 1.1.1.100, 2.3.1.86, 2.3.1.85
   h c H+ + nadph c Nicotinamide adenine dinucleotide phosphate - reduced + 3omrsACP c 3-Oxotetradecanoyl-[acyl-carrier protein] <=> nadp c Nicotinamide adenine dinucleotide phosphate + 3hmrsACP c (R)-3-Hydroxytetradecanoyl-[acyl-carrier protein]  (cytosol)
   Genes: WP_004087583 or WP_012382419 or WP_004083473 or WP_004089628 or WP_004089106 or WP_004085289

114. 3hmrsACP c+u3hga c→ACP c+h c+u23ga c, EC 2.3.1.191
   u3hga c UDP-3-O-(3-hydroxytetradecanoyl)-D-glucosamine + 3hmrsACP c (R)-3-Hydroxytetradecanoyl-[acyl-carrier protein] => h c H+ + ACP c Acyl carrier protein + u23ga c UDP-2,3-bis(3-hydroxytetradecanoyl)glucosamine  (cytosol)
   Genes: WP_004089333

115. amet c+h c→ametam c+co2 c, EC 4.1.1.50
   h c H+ + amet c S-Adenosyl-L-methionine => co2 c CO2 CO2 + ametam c S-Adenosylmethioninamine  (cytosol)
   Genes: WP_004087867

116. ametam c+spmd c→5mta c+h c+sprm c, EC 2.5.1.22, 2.5.1.16
   ametam c S-Adenosylmethioninamine + spmd c Spermidine => h c H+ + sprm c Spermine C10H30N4 + 5mta c 5-Methylthioadenosine  (cytosol)
   Genes: WP_004087589

117. 2.0h c+2.0o2s c⇌h2o2 c+o2 c, EC 1.15.1.1
   2 h c H+ + 2 o2s c Superoxide anion => h2o2 c Hydrogen peroxide + o2 c O2 O2  (cytosol)
   Genes: WP_004087549 or WP_004572877 Closed in the default model.

118. h2o2 c+met L c→h2o c+metox R c
   h2o2 c Hydrogen peroxide + met L c L-Methionine => metox R c L methionine R oxide C5H11NO3S + h2o c H2O H2O  (cytosol)
   Genes: WP_004088178

119. trdrd c+metox R c→h2o c+met L c+trdox c
   metox R c L methionine R oxide C5H11NO3S + trdrd c Reduced thioredoxin => met L c L-Methionine + trdox c Oxidized thioredoxin + h2o c H2O H2O  (cytosol)
   Genes: WP_004088178

120. atp c+h2o c+met L c→amet c+pi c+ppi c, EC 2.5.1.6
   met L c L-Methionine + atp c ATP C10H12N5O13P3 + h2o c H2O H2O => pi c Phosphate + ppi c Diphosphate + amet c S-Adenosyl-L-methionine  (cytosol)
   Genes: WP_004089874

121. 8aonn c+amet c⇌amob c+dann c, EC 2.6.1.62
   8aonn c 8-Amino-7-oxononanoate + amet c S-Adenosyl-L-methionine <=> dann c 7,8-Diaminononanoate + amob c S-Adenosyl-4-methylthio-2-oxobutanoate  (cytosol)
   Genes: WP_004089174 or WP_012382421

122. atp c+co2 c+dann c→adp c+dtbt c+3.0h c+pi c, EC 6.3.3.3
   dann c 7,8-Diaminononanoate + co2 c CO2 CO2 + atp c ATP C10H12N5O13P3 => pi c Phosphate + adp c ADP C10H12N5O10P2 + 3 h c H+ + dtbt c Dethiobiotin  (cytosol)
   Genes: WP_004088506

123. dtbt c+2.0s c→btn c+h c+h2s c, EC 2.8.1.6
   dtbt c Dethiobiotin + 2 s c Sulfur => h c H+ + btn c Biotin + h2s c Hydrogen sulfide  (cytosol)
   Genes: WP_004087148

124. h2s c+achms c→ac c+h c+hcys L c, EC 2.5.1.49
   achms c O Acetyl L homoserine C6H11NO4 + h2s c Hydrogen sulfide => ac c Acetate + h c H+ + hcys L c L-Homocysteine  (cytosol)
   Genes: WP_004088196

125. ac c+atp c⇌actp c+adp c, EC 2.7.2.1, 2.7.2.15
   ac c Acetate + atp c ATP C10H12N5O13P3 <=> adp c ADP C10H12N5O10P2 + actp c Acetyl phosphate  (cytosol)
   Genes: WP_004087416

126. cys L c+achms c⇌ac c+cyst L c+h c, EC 2.5.1.48
   achms c O Acetyl L homoserine C6H11NO4 + cys L c L-Cysteine <=> ac c Acetate + h c H+ + cyst L c L-Cystathionine  (cytosol)
   Genes: WP_004088196

127. acser c+seln c⇌ac c+scys L c
   acser c O-Acetyl-L-serine + seln c Selenide <=> ac c Acetate + scys L c S-Sulfo-L-cysteine  (cytosol)
   Genes: WP_004088146

128. cyst L c+h2o c→2obut c+cys L c+nh4 c, EC 4.4.1.1
   cyst L c L-Cystathionine + h2o c H2O H2O => 2obut c 2-Oxobutanoate + cys L c L-Cysteine + nh4 c Ammonium  (cytosol)
   Genes: WP_004088196

129. 2obut c+h c+pyr c→2ahbut c+co2 c, EC 2.2.1.6
   h c H+ + 2obut c 2-Oxobutanoate + pyr c Pyruvate => co2 c CO2 CO2 + 2ahbut c (S)-2-Aceto-2-hydroxybutanoate  (cytosol)
   Genes: WP_004572809

130. 2ahbut c+h c+nadph c⇌23dhmp c+nadp c, EC 1.1.1.86
   h c H+ + nadph c Nicotinamide adenine dinucleotide phosphate - reduced + 2ahbut c (S)-2-Aceto-2-hydroxybutanoate <=> 23dhmp c (R)-2,3-Dihydroxy-3-methylpentanoate + nadp c Nicotinamide adenine dinucleotide phosphate  (cytosol)
   Genes: WP_004572810